Transport, Peroxisomal in Komagataella phaffii GS115
Subsystem of iFS670 (fjsaitua/RY-dFBA), a genome-scale metabolic model of Komagataella phaffii GS115. It holds 20 reactions and 4 genes.

1. AMP/ATP transporter, peroxisomal
   ATP [cytoplasm] + AMP [peroxisome] + H+ [peroxisome] → H+ [cytoplasm] + AMP [cytoplasm] + ATP [peroxisome]
   Genes: PAS_chr4_0347

2. ADP/ATP transporter, peroxisomal
   ATP [cytoplasm] + H+ [peroxisome] + ADP [peroxisome] → H+ [cytoplasm] + ADP [cytoplasm] + ATP [peroxisome]
   Genes: PAS_chr4_0347

3. Dihydroxyacetone peroxisomal transport
   Dihydroxyacetone [peroxisome] ⇌ Dihydroxyacetone [cytoplasm]

4. fatty acid peroxisomal transport via ABC system
   ATP [peroxisome] + H2O [peroxisome] + Tetradecanoyl-CoA (n-C14:0CoA) [cytoplasm] → Tetradecanoyl-CoA (n-C14:0CoA) [peroxisome] + H+ [peroxisome] + ADP [peroxisome] + Phosphate [peroxisome]
   Genes: PAS_chr3_0822 or PAS_chr2-2_0272

5. fatty acid peroxisomal transport via ABC system
   ATP [peroxisome] + H2O [peroxisome] + Tetradecenoyl-CoA (n-C14:1CoA) [cytoplasm] → H+ [peroxisome] + ADP [peroxisome] + Phosphate [peroxisome] + Tetradecenoyl-CoA (n-C14:1CoA) [peroxisome]
   Genes: PAS_chr3_0822 or PAS_chr2-2_0272

6. fatty acyl-CoA peroxisomal transport via ABC system
   ATP [peroxisome] + Palmitoyl-CoA (n-C16:0CoA) [cytoplasm] + H2O [peroxisome] → Palmitoyl-CoA (n-C16:0CoA) [peroxisome] + H+ [peroxisome] + ADP [peroxisome] + Phosphate [peroxisome]
   Genes: PAS_chr3_0822 or PAS_chr2-2_0272

7. fatty acyl-CoA peroxisomal transport via ABC system
   ATP [peroxisome] + Hexadecenoyl-CoA (n-C16:1CoA) [cytoplasm] + H2O [peroxisome] → H+ [peroxisome] + ADP [peroxisome] + Phosphate [peroxisome] + Hexadecenoyl-CoA (n-C16:1CoA) [peroxisome]
   Genes: PAS_chr3_0822 or PAS_chr2-2_0272

8. fatty acyl-CoA transport via ABC system
   ATP [peroxisome] + Stearoyl-CoA (n-C18:0CoA) [cytoplasm] + H2O [peroxisome] → Stearoyl-CoA (n-C18:0CoA) [peroxisome] + H+ [peroxisome] + ADP [peroxisome] + Phosphate [peroxisome]
   Genes: PAS_chr3_0822 or PAS_chr2-2_0272

9. fatty acyl-CoA peroxisomal transport via ABC system
   ATP [peroxisome] + Octadecenoyl-CoA (n-C18:1CoA) [cytoplasm] + H2O [peroxisome] → H+ [peroxisome] + ADP [peroxisome] + Phosphate [peroxisome] + Octadecenoyl-CoA (n-C18:1CoA) [peroxisome]
   Genes: PAS_chr3_0822 or PAS_chr2-2_0272

10. fatty acyl-CoA peroxisomal transport via ABC system
   ATP [peroxisome] + Octadecynoyl-CoA (n-C18:2CoA) [cytoplasm] + H2O [peroxisome] → H+ [peroxisome] + ADP [peroxisome] + Phosphate [peroxisome] + Octadecynoyl-CoA (n-C18:2CoA) [peroxisome]
   Genes: PAS_chr3_0822 or PAS_chr2-2_0272

11. fatty acid peroxisomal transport
   tetracosanoate (n-C24:0) [cytoplasm] → tetracosanoate (n-C24:0) [peroxisome]
   Genes: PAS_chr1-4_0080

12. fatty acid peroxisomal transport
   hexacosanoate (n-C26:0) [cytoplasm] → hexacosanoate (n-C26:0) [peroxisome]
   Genes: PAS_chr1-4_0080

13. formaldehyde peroxisomal transport
   Formaldehyde [peroxisome] ⇌ Formaldehyde [cytoplasm]

14. Glyceraldehyde 3-phosphate peroxisomal transport
   Glyceraldehyde 3-phosphate [peroxisome] ⇌ Glyceraldehyde 3-phosphate [cytoplasm]

15. H2O transport, peroxisomal
   H2O [cytoplasm] ⇌ H2O [peroxisome]

16. Methanol peroxisomal transport
   Methanol [cytoplasm] ⇌ Methanol [peroxisome]

17. oxygen peroxisomal transport
   O2 [peroxisome] ⇌ O2 [cytoplasm]

18. oxidized thioredoxin peroxisomal transport via diffusion
   Oxidized thioredoxin [cytoplasm] ⇌ Oxidized thioredoxin [peroxisome]

19. reduced thioredoxin peroxisomal transport via diffusion
   Reduced thioredoxin [cytoplasm] ⇌ Reduced thioredoxin [peroxisome]

20. xylulose-5-phosphate transport
   D-Xylulose 5-phosphate [peroxisome] ⇌ D-Xylulose 5-phosphate [cytoplasm]